Cardiolipin Biosynthesis CL(22:5(7Z,10Z,13Z,16Z,19Z)/16:0/20:5(5Z,8Z,11Z,14Z,17Z)/18:0) (SMP0234143)

Organism: Homo sapiens
Category: Metabolite Pathway / Metabolic

Summary
Cardiolipin (CL) is an important component of the inner mitochondrial membrane where it constitutes about 20% of the total lipid composition. It is essential for the optimal function of numerous enzymes that are involved in mitochondrial energy metabolism (Wikipedia). Cardiolipin biosynthesis occurs mainly in the mitochondria, but there also exists an alternative synthesis route for CDP-diacylglycerol that takes place in the endoplasmic reticulum. This second route may supplement this pathway. All membrane-localized enzymes are coloured dark green in the image. First, dihydroxyacetone phosphate (or glycerone phosphate) from glycolysis is used by the cytosolic enzyme glycerol-3-phosphate dehydrogenase [NAD(+)] to synthesize sn-glycerol 3-phosphate. Second, the mitochondrial outer membrane enzyme glycerol-3-phosphate acyltransferase esterifies an acyl-group to the sn-1 position of sn-glycerol 3-phosphate to form 1-acyl-sn-glycerol 3-phosphate (lysophosphatidic acid or LPA). Third, the enzyme 1-acyl-sn-glycerol-3-phosphate acyltransferase converts LPA into phosphatidic acid (PA or 1,2-diacyl-sn-glycerol 3-phosphate) by esterifying an acyl-group to the sn-2 position of the glycerol backbone. PA is then transferred to the inner mitochondrial membrane to continue cardiolipin synthesis. Fourth, magnesium-dependent phosphatidate cytidylyltransferase catalyzes the conversion of PA into CDP-diacylglycerol. Fifth, CDP-diacylglycerol--glycerol-3-phosphate 3-phosphatidyltransferase synthesizes phosphatidylglycerophosphate (PGP). Sixth, phosphatidylglycerophosphatase and protein-tyrosine phosphatase dephosphorylates PGP to form phosphatidylglycerol (PG). Last, cardiolipin synthase catalyzes the synthesis of cardiolipin by transferring a phosphatidyl group from a second CDP-diacylglycerol to PG. It requires a divalent metal cation cofactor.

Reactions among these elements
1. Cytidine triphosphate + PA(22:5(7Z,10Z,13Z,16Z,19Z)/16:0) => Pyrophosphate + CDP-DG(22:5(7Z,10Z,13Z,16Z,19Z)/16:0); catalysed by Phosphatidate cytidylyltransferase 2 (CDS2)
2. Dihydroxyacetone phosphate + NADH => Glycerol 3-phosphate + NAD; catalysed by Glycerol-3-phosphate dehydrogenase [NAD(+)], cytoplasmic (GPD1)
3. CDP-DG(22:5(7Z,10Z,13Z,16Z,19Z)/16:0) + Glycerol 3-phosphate => PGP(22:5(7Z,10Z,13Z,16Z,19Z)/16:0) + Cytidine monophosphate; catalysed by CDP-diacylglycerol--glycerol-3-phosphate 3-phosphatidyltransferase, mitochondrial (PGS1)
4. Clupanodonoyl-CoA + Glycerol 3-phosphate => Coenzyme A + LysoPA(22:5(7Z,10Z,13Z,16Z,19Z)/0:0); catalysed by Glycerol-3-phosphate acyltransferase (GPAM)

Proteins
Glycerol-3-phosphate dehydrogenase [NAD(+)], cytoplasmic (GPD1, P21695); 1-Acyl-sn-glycerol-3-phosphate acyltransferase epsilon (AGPAT5, Q9NUQ2); Phosphatidate cytidylyltransferase 2 (CDS2, O95674); CDP-diacylglycerol--glycerol-3-phosphate 3-phosphatidyltransferase, mitochondrial (PGS1, Q32NB8); Phosphatidylglycerophosphatase and protein-tyrosine phosphatase 1 (PTPMT1, Q8WUK0); Cardiolipin synthase (CRLS1, Q9UJA2); Glycerol-3-phosphate acyltransferase

Genes in the diagram
GPAM

Metabolites
CDP-DG(22:5(7Z,10Z,13Z,16Z,19Z)/16:0); Clupanodonoyl-CoA; Coenzyme A; Cytidine monophosphate; Cytidine triphosphate; Dihydroxyacetone phosphate; Glycerol 3-phosphate; Hydrogen Ion; LysoPA(22:5(7Z,10Z,13Z,16Z,19Z)/0:0); NAD; NADH; PA(22:5(7Z,10Z,13Z,16Z,19Z)/16:0); PG(16:0/16:0); PGP(22:5(7Z,10Z,13Z,16Z,19Z)/16:0); Phosphate; Pyrophosphate; Water

References
PMID 16678169, PMID 21173190, PMID 22409430, PMID 18238778, PMID 16460752, PMID 24549054, PMID 7772607, PMID 14702039, PMID 17974005